One subsystem of Path2Models BMID000000141423, a genome-scale metabolic model of Vibrio cholerae IEC224: 16 reactions and 20 genes.
The model assigns no subsystems; reactions are grouped by the KEGG pathway of their KEGG reaction, so a group may be only a fragment of its pathway. Arrows are two-way because the pipeline did not curate directions.

- CoA + acetoacetyl-CoA(4-) <=> 2 acetyl-CoA(4-) in the intracellular. Acetyl-CoA:acetyl-CoA C-acetyltransferase (EC 2.3.1.16, 2.3.1.9), encoded by O3Y_16768. KEGG R00238.
- H(+) + malonyl-CoA(5-) + ADP + phosphate <=> acetyl-CoA(4-) + ATP + bicarbonate in the intracellular. Acetyl-CoA:carbon-dioxide ligase (ADP-forming) (EC 6.4.1.2), encoded by O3Y_01370 or O3Y_01375 or O3Y_04640 or O3Y_10795. KEGG R00742.
- H2O + acryloyl-CoA(4-) <=> 3-hydroxypropanoyl-CoA(4-) in the intracellular. 3-Hydroxypropionyl-CoA hydro-lyase (EC 4.2.1.116, 4.2.1.17), encoded by O3Y_04860 or O3Y_13185. KEGG R03045.
- 3-oxopropanoate + L-glutamate <=> beta-alanine zwitterion + 2-oxoglutarate in the intracellular. beta-alanine:2-oxoglutarate aminotransferase (EC 2.6.1.19, 2.6.1.55), encoded by O3Y_16373. KEGG R00908.
- 3-oxopropanoate + L-alanine zwitterion <=> beta-alanine zwitterion + pyruvate in the intracellular. L-Alanine:3-oxopropanoate aminotransferase (EC 2.6.1.18), encoded by O3Y_16373. KEGG R00907.
- pyruvate + succinate(2-) <=> (2S,3R)-3-hydroxybutane-1,2,3-tricarboxylate in the intracellular. (2S,3R)-3-hydroxybutane-1,2,3-tricarboxylate pyruvate-lyase (succinate-forming) (EC 4.1.3.30), encoded by O3Y_06215. KEGG R00409.
- (2S,3R)-3-hydroxybutane-1,2,3-tricarboxylate <=> (Z)-but-2-ene-1,2,3-tricarboxylate + H2O in the intracellular. (2S,3R)-3-Hydroxybutane-1,2,3-tricarboxylate hydro-lyase (EC 4.2.1.99), encoded by O3Y_02810. KEGG R04425.
- methylglyoxal + phosphate <=> glycerone phosphate in the intracellular. glycerone-phosphate phosphate-lyase (methylglyoxal-forming) (EC 4.2.3.3), encoded by O3Y_16858. KEGG R01016.
- H(+) + ATP + propionate <=> diphosphate(3-) + propanoyl-AMP(1-) in the intracellular. ATP:propanoate adenylyltransferase (EC 2.8.3.1, 6.2.1.1, 6.2.1.17), encoded by O3Y_06235 or O3Y_01385. KEGG R01354.
- H(+) + AMP + propionyl-CoA(4-) <=> CoA + propanoyl-AMP(1-) in the intracellular. Propionyladenylate:CoA propionyltransferase (EC 6.2.1.1, 6.2.1.17), encoded by O3Y_06235 or O3Y_01385. KEGG R00926.
- ATP + propionate <=> propanoyl phosphate + ADP in the intracellular. ATP:propanoate phosphotransferase (EC 2.7.2.1, 2.7.2.15), encoded by O3Y_05110 or O3Y_14558. KEGG R01353.
- CoA + propanoyl phosphate <=> propionyl-CoA(4-) + phosphate in the intracellular. propanoyl-CoA:phosphate propanoyltransferase (EC 2.3.1.8, 2.3.1.n10), encoded by O3Y_05105. KEGG R00921.
- formate + propionyl-CoA(4-) <=> CoA + 2-oxobutanoate in the intracellular. propanoyl-CoA:formate C-propanoyltransferase (EC 2.3.1.54), encoded by O3Y_09045. KEGG R06987.
- H2O + oxaloacetate + propionyl-CoA(4-) <=> H(+) + (2R,3S)-2-methylcitrate + CoA in the intracellular. propanoyl-CoA:oxaloacetate C-propanoyltransferase (thioester-hydrolysing, 1-carboxyethyl-forming) (EC 2.3.3.5, 4.1.3.31), encoded by O3Y_06220. KEGG R00931.
- ADP + phosphate + succinyl-CoA(5-) <=> CoA + succinate(2-) + ATP in the intracellular. Succinate:CoA ligase (ADP-forming) (EC 6.2.1.4, 6.2.1.5), encoded by O3Y_10065 or O3Y_10070. KEGG R00405.
- H(+) + CoA + succinate(2-) + GTP <=> GDP(2-) + phosphate + succinyl-CoA(5-) in the intracellular. Succinate:CoA ligase (GDP-forming) (EC 6.2.1.4), encoded by O3Y_10065 or O3Y_10070. KEGG R00432.

Genes: O3Y_10065, O3Y_10070, O3Y_16768, O3Y_04860, O3Y_13185, O3Y_16373, O3Y_16858, O3Y_01370, O3Y_01375, O3Y_04640, O3Y_10795, O3Y_05105, O3Y_09045, O3Y_02810, O3Y_06235, O3Y_01385, O3Y_05110, O3Y_14558, O3Y_06215, O3Y_06220

Subsystem: Propanoate metabolism